One subsystem of Path2Models BMID000000142700, a genome-scale metabolic model of Clostridium stercorarium subsp. stercorarium (strain ATCC 35414 / DSM 8532 / NCIMB 11754): 14 reactions and 10 genes.
The model assigns no subsystems; reactions are grouped by the KEGG pathway of their KEGG reaction, so a group may be only a fragment of its pathway. Arrows are two-way because the pipeline did not curate directions.

1. R07600, EC 1.2.4.4
   H(+) + [Dihydrolipoyllysine-residue (2-methylpropanoyl)transferase] S-(2-methylpropanoyl)dihydrolipoyllysine + Thiamine diphosphate ⇌ 2-Methyl-1-hydroxypropyl-TPP + Enzyme N6-(lipoyl)lysine  (intracellular)
   Genes: Clst_0830
   KEGG R07600

2. R07599, EC 1.2.4.4
   2 H(+) + 3-methyl-2-oxobutanoate + Thiamine diphosphate ⇌ CO(2) + 2-Methyl-1-hydroxypropyl-TPP  (intracellular)
   Genes: Clst_0830
   KEGG R07599

3. R07603, EC 1.2.4.4
   2 H(+) + (S)-3-methyl-2-oxovalerate + Thiamine diphosphate ⇌ CO(2) + 2-Methyl-1-hydroxybutyl-TPP  (intracellular)
   Genes: Clst_0830 or Clst_0829
   KEGG R07603

4. R07604, EC 1.2.4.4
   H(+) + [Dihydrolipoyllysine-residue (2-methylpropanoyl)transferase] S-(2-methylbutanoyl)dihydrolipoyllysine + Thiamine diphosphate ⇌ 2-Methyl-1-hydroxybutyl-TPP + Enzyme N6-(lipoyl)lysine  (intracellular)
   Genes: Clst_0830 or Clst_0829
   KEGG R07604

5. enzyme N6-(dihydrolipoyl)lysine:NAD+ oxidoreductase, EC 1.8.1.4
   H(+) + NADH(2-) + Enzyme N6-(lipoyl)lysine ⇌ dihydrolipoylprotein + NAD(+)  (intracellular)
   Genes: Clst_0829 or Clst_1200 or Clst_1201 or Clst_1202 or Clst_1203 or Clst_0830 or Clst_0828 or Clst_1520 or Clst_1521
   KEGG R07618

6. (S)-2-methylbutanoyl-CoA:enzyme N6-(dihydrolipoyl)lysine S-(2-methylbutanoyl)transferase, EC 2.3.1.168
   dihydrolipoylprotein + 2-methylbutanoyl-CoA ⇌ CoA + [Dihydrolipoyllysine-residue (2-methylpropanoyl)transferase] S-(2-methylbutanoyl)dihydrolipoyllysine  (intracellular)
   Genes: Clst_0829 or Clst_0830
   KEGG R03174

7. L-leucine:NAD+ oxidoreductase (deaminating), EC 1.4.1.9
   H(+) + NADH(2-) + NH4(+) + 4-methyl-2-oxopentanoate ⇌ L-leucine zwitterion + H2O + NAD(+)  (intracellular)
   Genes: Clst_1230
   KEGG R01088

8. L-Leucine:2-oxoglutarate aminotransferase, EC 2.6.1.42, 2.6.1.6, 2.6.1.67
   4-methyl-2-oxopentanoate + L-glutamate ⇌ L-leucine zwitterion + 2-oxoglutarate  (intracellular)
   Genes: Clst_1230
   KEGG R01090

9. L-Valine:2-oxoglutarate aminotransferase, EC 2.6.1.42, 2.6.1.6
   3-methyl-2-oxobutanoate + L-glutamate ⇌ L-valine zwitterion + 2-oxoglutarate  (intracellular)
   Genes: Clst_1230
   KEGG R01214

10. L-Isoleucine:2-oxoglutarate aminotransferase, EC 2.6.1.42, 2.6.1.67
   2-oxoglutarate + L-isoleucine zwitterion ⇌ (S)-3-methyl-2-oxovalerate + L-glutamate  (intracellular)
   Genes: Clst_1230
   KEGG R02199

11. L-Isoleucine:oxygen oxidoreductase (deaminating), EC 1.4.3.2
   H2O + L-isoleucine zwitterion + dioxygen ⇌ NH4(+) + hydrogen peroxide + (S)-3-methyl-2-oxovalerate  (intracellular)
   Genes: Clst_1230
   KEGG R02197

12. L-Valine:NAD+ oxidoreductase(deaminating), EC 1.4.1.23, 1.4.1.9
   H(+) + NADH(2-) + NH4(+) + 3-methyl-2-oxobutanoate ⇌ L-valine zwitterion + H2O + NAD(+)  (intracellular)
   Genes: Clst_1230
   KEGG R01434

13. R07602, EC 1.2.4.4
   H(+) + [Dihydrolipoyllysine-residue (2-methylpropanoyl)transferase] S-(3-methylbutanoyl)dihydrolipoyllysine + Thiamine diphosphate ⇌ 3-Methyl-1-hydroxybutyl-TPP + Enzyme N6-(lipoyl)lysine  (intracellular)
   Genes: Clst_0830
   KEGG R07602

14. R07601, EC 1.2.4.4
   2 H(+) + 4-methyl-2-oxopentanoate + Thiamine diphosphate ⇌ CO(2) + 3-Methyl-1-hydroxybutyl-TPP  (intracellular)
   Genes: Clst_0830
   KEGG R07601

Genes: Clst_0829, Clst_1200, Clst_1201, Clst_1202, Clst_1203, Clst_0830, Clst_0828, Clst_1520, Clst_1521, Clst_1230

Subsystem: Valine, leucine and isoleucine degradation